One subsystem of NT5037 (franciscozorrilla/melanie_screen_GEMs), a genome-scale metabolic model of an organism or community that the file does not name: 12 reactions and 17 genes.
The model file names no subsystems; reactions are grouped by the subsystem or pathway that their identifiers have in BiGG, VMH, KEGG or MetaCyc, so a group may be only a fragment of its pathway.

1. Alanyl aminopeptidase (cys-gly), EC 3.4.13.18
   Cys-Gly + H2O → L-Cysteine + Glycine  (cytosol)
   Genes: NC_014376_1_3014 or NC_014376_1_890

2. Cysteine synthase  Thiosulfate, EC 2.5.1.47, 2.5.1.49, 4.2.99.8
   O-Acetyl-L-serine + Reduced thioredoxin + Thiosulfate ⇌ Acetate + L-Cysteine + H+ + Sulfite + Oxidized thioredoxin  (cytosol)
   Genes: NC_014376_1_2884

3. Cysteine Desulfhydrase, EC 4.4.1.8
   L-Cysteine + H2O → Hydrogen sulfide + Ammonium + Pyruvate  (cytosol)
   Genes: NC_014376_1_1217 or NC_014376_1_1784 or NC_014376_1_2887 or NC_014376_1_3765

4. Cysteine synthase, EC 2.5.1.65
   O-Acetyl-L-serine + Hydrogen sulfide → Acetate + L-Cysteine + H+  (cytosol)
   Genes: NC_014376_1_2208 or NC_014376_1_2884 or NC_014376_1_2890

5. Cysteine desulfurase
   L-Cysteine → L-Alanine + Sulfur  (cytosol)
   Genes: NC_014376_1_890

6. Cysteine synthase, EC 2.5.1.47, 2.5.1.65
   O-Acetyl-L-serine + Hydrogen sulfide → Acetate + L-Cysteine  (cytosol)
   Genes: NC_014376_1_2884

7. Sulfate adenyltransferase, EC 2.7.7.4
   ATP + GTP + H2O + Sulfate → Adenosine 5'-phosphosulfate + GDP + Phosphate + Diphosphate  (cytosol)
   Genes: NC_014376_1_2324 or NC_014376_1_3733 or NC_014376_1_878

8. Adenylyl-sulfate kinase, EC 2.7.1.25
   Adenosine 5'-phosphosulfate + ATP → ADP + H+ + 3'-Phosphoadenylyl sulfate  (cytosol)

9. Phosphoadenylyl-sulfate reductase (thioredoxin), EC 1.8.4.8
   3'-Phosphoadenylyl sulfate + Reduced thioredoxin → 2 H+ + Adenosine 3',5'-bisphosphate + Sulfite + Oxidized thioredoxin  (cytosol)
   Genes: NC_014376_1_1692 or NC_014376_1_3976 or NC_014376_1_728

10. 3',5'-bisphosphate nucleotidase, EC 3.1.3.7
   H2O + Adenosine 3',5'-bisphosphate → AMP + Phosphate  (cytosol)

11. Serine O-acetyltransferase, EC 2.3.1.30
   Acetyl-CoA + L-Serine ⇌ O-Acetyl-L-serine + CoA  (cytosol)
   Genes: NC_014376_1_382

12. O-acetyl-L-serine sulfhydrylase, EC 2.5.1.47
   O-Acetyl-L-serine + Thiosulfate → Acetate + S-Sulfo-L-cysteine  (cytosol)
   Genes: NC_014376_1_2884 or NC_014376_1_3424

Genes: NC_014376_1_2884, NC_014376_1_3014, NC_014376_1_890, NC_014376_1_1217, NC_014376_1_1784, NC_014376_1_2887, NC_014376_1_3765, NC_014376_1_2208, NC_014376_1_2890, NC_014376_1_1692, NC_014376_1_3976, NC_014376_1_728, NC_014376_1_2324, NC_014376_1_3733, NC_014376_1_878, NC_014376_1_382, NC_014376_1_3424

Subsystem: Cysteine Metabolism